One subsystem of AGORA2 Turicibacter sanguinis PC909, a genome-scale metabolic model of Turicibacter sanguinis PC909, version 2.01: 7 reactions and 7 genes.

- D-Erythrose 4-phosphate + H2O + Phosphoenolpyruvate -> 2-Dehydro-3-deoxy-D-arabino-heptonate 7-phosphate + phosphate in the cytosol. 3-deoxy-D-arabino-heptulosonate 7-phosphate synthetase (EC 4.1.2.15), encoded by unknown gene and CUW_RS11000 and unknown gene. MetaNetX MNXR1486.
- 2-Dehydro-3-deoxy-D-arabino-heptonate 7-phosphate -> 3-Dehydroquinate + phosphate in the cytosol. 3-dehydroquinate synthase (EC 4.2.3.4), encoded by CUW_RS12760. MetaNetX MNXR1594.
- 3-Dehydroquinate -> 3-Dehydroshikimate + H2O in the cytosol. 3-dehydroquinate dehydratase, irreversible (EC 4.2.1.10), encoded by CUW_RS09070. MetaNetX MNXR55233.
- 3-Dehydroshikimate + H+ + NADPH <-> NADP+ + Shikimate in the cytosol. shikimate dehydrogenase (EC 1.1.1.25), encoded by CUW_RS00945. MetaNetX MNXR55917.
- ATP + Shikimate -> ADP + H+ + Shikimate 5-phosphate in the cytosol. shikimate kinase (EC 2.7.1.71), encoded by CUW_RS13260. MetaNetX MNXR4842.
- Phosphoenolpyruvate + Shikimate 5-phosphate <-> 5-O-(1-Carboxyvinyl)-3-phosphoshikimate + phosphate in the cytosol. 3-phosphoshikimate 1-carboxyvinyltransferase (EC 2.5.1.19), encoded by CUW_RS12765. MetaNetX MNXR4464.
- 5-O-(1-Carboxyvinyl)-3-phosphoshikimate -> chorismate + phosphate in the cytosol. chorismate synthase (EC 4.2.3.5), encoded by CUW_RS12755. MetaNetX MNXR1160.

Genes: CUW_RS12755, CUW_RS11000, CUW_RS12760, CUW_RS09070, CUW_RS12765, CUW_RS00945, CUW_RS13260

Subsystem: Phenylalanine metabolism